One subsystem of AGORA2 Escherichia coli O104 H4 str Ec11 9941, a genome-scale metabolic model of Escherichia coli O104 H4 str Ec11 9941, version 2.01: 5 reactions and 9 genes.

1. Propanoate:CoA ligase (AMP-forming) irreversible
   ATP + H+ + Propionate → Propinol adenylate + Diphosphate  (cytosol)
   Genes: AK817_RS12685 or WP_000078239.1

2. Propinol Adenylate:Coa Ligase (AMP-Forming) Ec:6.2.1.17 Ec:6.2.1.1
   Propinol adenylate + CoA ⇌ AMP + H+ + Propanoyl-CoA  (cytosol)
   Genes: WP_000078239.1 or AK817_RS12685

3. ATP:(R)-Glycerate 3-Phosphotransferase Ec:2.7.1.31
   ATP + D-glycerate → 3-Phospho-D-glycerate + ADP + H+  (cytosol)
   Genes: (WP_000706355.1 or WP_001299416.1 or AK817_RS17780) or (AK817_RS25000 or WP_000789751.1 or AK817_RS03360)

4. Isocitrate:NADP+ Oxidoreductase (Decarboxylating) Ec:1.1.1.42
   Isocitrate + NADP+ ⇌ oxalatosuccinate(3-) + H+ + NADPH  (cytosol)
   Genes: AK817_RS22045

5. Oxalosuccinate:NADP+ Oxidoreductase (Decarboxylating) Ec:1.1.1.42
   oxalatosuccinate(3-) + H+ → 2-Oxoglutarate + CO2  (cytosol)
   Genes: AK817_RS22045

Subsystem: Unassigned